# Cardiolipin Biosynthesis CL(18:1(11Z)/22:5(4Z,7Z,10Z,13Z,16Z)/18:1(9Z)/16:0) (SMP0078958, PW079974)

Organism: Bos taurus
Category: Metabolic

## Reactions and transport
1. NADH + Dihydroxyacetone phosphate + Hydrogen Ion => NAD + Glycerol 3-phosphate; catalysed by Glycerol-3-phosphate dehydrogenase [NAD(+)], cytoplasmic (GPD1)
2. Glycerol 3-phosphate + cis-Vaccenoyl-CoA => Coenzyme A + LPA(18:1(11Z)/0:0); catalysed by Dihydroxyacetone phosphate acyltransferase (GNPAT)
3. Osbondoyl-CoA + LPA(18:1(11Z)/0:0) => Coenzyme A + PA(18:1(11Z)/22:5(4Z,7Z,10Z,13Z,16Z)); catalysed by 1-acyl-sn-glycerol-3-phosphate acyltransferase delta (AGPAT4)
4. Transport: PA(18:1(11Z)/22:5(4Z,7Z,10Z,13Z,16Z)) [Mitochondrial Outer Membrane] => PA(18:1(11Z)/22:5(4Z,7Z,10Z,13Z,16Z)) [Mitochondrial Inner Membrane]
5. Cytidine triphosphate + PA(18:1(11Z)/22:5(4Z,7Z,10Z,13Z,16Z)) => CDP-DG(18:1(11Z)/22:5(4Z,7Z,10Z,13Z,16Z)) + Pyrophosphate; catalysed by Phosphatidate cytidylyltransferase 2 (CDS2); EC 2.7.7.41
6. CDP-DG(18:1(11Z)/22:5(4Z,7Z,10Z,13Z,16Z)) + Glycerol 3-phosphate => Cytidine monophosphate + PGP(18:1(11Z)/22:5(4Z,7Z,10Z,13Z,16Z)); catalysed by CDP-diacylglycerol--glycerol-3-phosphate 3-phosphatidyltransferase, mitochondrial (PGS1); EC 2.7.8.5
7. Water + PGP(18:1(11Z)/22:5(4Z,7Z,10Z,13Z,16Z)) => PG(18:1(11Z)/22:5(4Z,7Z,10Z,13Z,16Z)) + Phosphate; catalysed by Protein tyrosine phosphatase, mitochondrial 1 (PTPMT1)
8. CDP-DG(18:1(9Z)/16:0) + PG(18:1(11Z)/22:5(4Z,7Z,10Z,13Z,16Z)) => Cytidine monophosphate + CL(18:1(11Z)/22:5(4Z,7Z,10Z,13Z,16Z)/18:1(9Z)/16:0); catalysed by CRLS1 protein (CRLS1)

## Linked pathways
Glycolysis via Dihydroxyacetone phosphate

## Proteins
Glycerol-3-phosphate dehydrogenase [NAD(+)], cytoplasmic (GPD1, Q5EA88); Phosphatidate cytidylyltransferase 2 (CDS2, A0JNC1); Dihydroxyacetone phosphate acyltransferase (GNPAT, A4IF87); CDP-diacylglycerol--glycerol-3-phosphate 3-phosphatidyltransferase, mitochondrial (PGS1, Q2KJ28); CRLS1 protein (CRLS1, A5PJS7); Protein tyrosine phosphatase, mitochondrial 1 (PTPMT1, Q2NKZ7); 1-acyl-sn-glycerol-3-phosphate acyltransferase delta (AGPAT4, Q5E9R2)

## Metabolites
CDP-DG(18:1(11Z)/22:5(4Z,7Z,10Z,13Z,16Z)); CDP-DG(18:1(9Z)/16:0); CL(18:1(11Z)/22:5(4Z,7Z,10Z,13Z,16Z)/18:1(9Z)/16:0); Coenzyme A; Cytidine monophosphate; Cytidine triphosphate; Dihydroxyacetone phosphate; Glycerol 3-phosphate; Hydrogen Ion; LPA(18:1(11Z)/0:0); NAD; NADH; Osbondoyl-CoA; PA(18:1(11Z)/22:5(4Z,7Z,10Z,13Z,16Z)); PG(18:1(11Z)/22:5(4Z,7Z,10Z,13Z,16Z)); PGP(18:1(11Z)/22:5(4Z,7Z,10Z,13Z,16Z)); Phosphate; Pyrophosphate; Water; cis-Vaccenoyl-CoA

## Summary
Cardiolipin (CL) is an important component of the inner mitochondrial membrane where it constitutes about 20% of the total lipid composition. It is essential for the optimal function of numerous enzymes that are involved in mitochondrial energy metabolism. (Wikipedia) Cardiolipin biosynthesis occurs mainly in the mitochondria, but there also exists an alternative synthesis route for CDP-diacylglycerol that takes place in the endoplasmic reticulum. This second route may supplement this pathway. All membrane-localized enzymes are coloured dark green in the image. First, dihydroxyacetone phosphate (or glycerone phosphate) from glycolysis is used by the cytosolic enzyme glycerol-3-phosphate dehydrogenase [NAD(+)] to synthesize sn-glycerol 3-phosphate. Second, the mitochondrial outer membrane enzyme glycerol-3-phosphate acyltransferase esterifies an acyl-group to the sn-1 position of sn-glycerol 3-phosphate to form 1-acyl-sn-glycerol 3-phosphate (lysophosphatidic acid or LPA). Third, the enzyme 1-acyl-sn-glycerol-3-phosphate acyltransferase converts LPA into phosphatidic acid (PA or 1,2-diacyl-sn-glycerol 3-phosphate) by esterifying an acyl-group to the sn-2 position of the glycerol backbone. PA is then transferred to the inner mitochondrial membrane to continue cardiolipin synthesis. Fourth, magnesium-dependent phosphatidate cytidylyltransferase catalyzes the conversion of PA into CDP-diacylglycerol. Fifth, CDP-diacylglycerol--glycerol-3-phosphate 3-phosphatidyltransferase synthesizes phosphatidylglycerophosphate (PGP). Sixth, phosphatidylglycerophosphatase and protein-tyrosine phosphatase dephosphorylates PGP to form phosphatidylglycerol (PG). Last, cardiolipin synthase catalyzes the synthesis of cardiolipin by transferring a phosphatidyl group from a second CDP-diacylglycerol to PG. It requires a divalent metal cation cofactor.